One subsystem of AGORA2 Lactobacillus reuteri MM4 1A, a genome-scale metabolic model of Lactobacillus reuteri MM4 1A, version 2.01: 9 reactions and 16 genes.
Reactions are grouped by the subsystem they have in other AGORA2 strains.

1. ATP synthase (four protons for one ATP), EC 3.6.3.14
   ADP [cytoplasm] + 4 H+ [extracellular] + phosphate [cytoplasm] -> ATP [cytoplasm] + H2O [cytoplasm] + 3 H+ [cytoplasm]
   Genes: 548485.3.peg.638 and 548485.3.peg.639 and 548485.3.peg.640 and 548485.3.peg.641 and 548485.3.peg.642 and 548485.3.peg.643 and 548485.3.peg.644 and 548485.3.peg.645

2. cytochrome oxidase bd (ubiquinol-8: 2 protons), EC 1.10.3.14
   2 H+ [cytoplasm] + 0.5 O2 [cytoplasm] + Ubiquinol-8 [cytoplasm] -> H2O [cytoplasm] + 2 H+ [extracellular] + Ubiquinone-8 [cytoplasm]
   Genes: 548485.3.503_17.peg or 548485.3.504_19.peg

3. hydrogenase (ubiquinone-8: 2 protons), EC 1.12.99.6
   Hydrogen [cytoplasm] + 2 H+ [cytoplasm] + Ubiquinone-8 [cytoplasm] -> 2 H+ [extracellular] + Ubiquinol-8 [cytoplasm]
   Genes: 548485.3.peg.503

4. NADH dehydrogenase (ubiquinone-8 ), EC 1.6.5.3
   H+ + NADH + Ubiquinone-8 -> NAD+ + Ubiquinol-8  (cytoplasm)
   Genes: 548485.3.peg.507

5. NADH dehydrogenase (demethylmenaquinone-8 & 0 protons), EC 1.6.5.3
   2-Demethylmenaquinone 8 + H+ + NADH -> 2-Demethylmenaquinol 8 + NAD+  (cytoplasm)
   Genes: 548485.3.peg.507

6. Nitrate reductase (Ubiquinol-8), EC 1.7.99.4
   2 H+ [cytoplasm] + Nitrate [cytoplasm] + Ubiquinol-8 [cytoplasm] -> H2O [cytoplasm] + 2 H+ [extracellular] + Nitrite [cytoplasm] + Ubiquinone-8 [cytoplasm]
   Genes: 548485.3.1773_3.peg or 548485.3.1774_4.peg or 548485.3.1775_2.peg or 548485.3.1776_1.peg

7. cytochrome oxidase bd (menaquinol-8: 2 protons), EC 1.10.3.12
   2 H+ [cytoplasm] + Menaquinol 8 [cytoplasm] + 0.5 O2 [cytoplasm] -> H2O [cytoplasm] + 2 H+ [extracellular] + Menaquinone 8 [cytoplasm]
   Genes: 548485.3.503_17.peg or 548485.3.504_19.peg

8. NADH dehydrogenase (menaquinone-8 & 0 protons), EC 1.6.5.3
   H+ + Menaquinone 8 + NADH -> Menaquinol 8 + NAD+  (cytoplasm)
   Genes: 548485.3.peg.507

9. Nitrate reductase (Menaquinol-8), EC 1.7.99.4
   2 H+ [cytoplasm] + Menaquinol 8 [cytoplasm] + Nitrate [cytoplasm] -> H2O [cytoplasm] + 2 H+ [extracellular] + Menaquinone 8 [cytoplasm] + Nitrite [cytoplasm]
   Genes: 548485.3.1773_3.peg or 548485.3.1774_4.peg or 548485.3.1775_2.peg or 548485.3.1776_1.peg

Genes: 548485.3.peg.638, 548485.3.peg.639, 548485.3.peg.640, 548485.3.peg.641, 548485.3.peg.642, 548485.3.peg.643, 548485.3.peg.644, 548485.3.peg.645, 548485.3.503_17.peg, 548485.3.504_19.peg, 548485.3.peg.503, 548485.3.peg.507, 548485.3.1773_3.peg, 548485.3.1774_4.peg, 548485.3.1775_2.peg, 548485.3.1776_1.peg

Subsystem: Respiration